One subsystem of Path2Models BMID000000142013, a genome-scale metabolic model of Campylobacter jejuni subsp. jejuni serotype O:23/36 (strain 81-176): 2 reactions and 2 genes.
The model assigns no subsystems; reactions are grouped by the KEGG pathway of their KEGG reaction, so a group may be only a fragment of its pathway. Arrows are two-way because the pipeline did not curate directions.

1. Phosphatidylcholine 2-acylhydrolase, EC 3.1.1.4
   arachidonate + 1-acylglycerophosphocholine ⇌ a 1,2-diacyl-sn-glycero-3-phosphocholine + H2O  (intracellular)
   Genes: CJJ81176_1350

2. (5-Glutamyl)-peptide:amino-acid 5-glutamyltransferase, EC 2.3.2.2
   H(+) + an L-amino acid + leukotriene C4 ⇌ 5-L-glutamyl amino acid + leukotriene D4  (intracellular)
   Genes: CJJ81176_0067

Genes: CJJ81176_1350, CJJ81176_0067

Subsystem: Arachidonic acid metabolism